# Cardiolipin Biosynthesis CL(16:0/20:3(11Z,14Z,17Z)/18:1(9Z)/16:0) (SMP0281573)

Organism: Mus musculus
Category: Metabolite Pathway / Metabolic

## Description
Cardiolipin (CL) is an important component of the inner mitochondrial membrane where it constitutes about 20% of the total lipid composition. It is essential for the optimal function of numerous enzymes that are involved in mitochondrial energy metabolism (Wikipedia). Cardiolipin biosynthesis occurs mainly in the mitochondria, but there also exists an alternative synthesis route for CDP-diacylglycerol that takes place in the endoplasmic reticulum. This second route may supplement this pathway. All membrane-localized enzymes are coloured dark green in the image. First, dihydroxyacetone phosphate (or glycerone phosphate) from glycolysis is used by the cytosolic enzyme glycerol-3-phosphate dehydrogenase [NAD(+)] to synthesize sn-glycerol 3-phosphate. Second, the mitochondrial outer membrane enzyme glycerol-3-phosphate acyltransferase esterifies an acyl-group to the sn-1 position of sn-glycerol 3-phosphate to form 1-acyl-sn-glycerol 3-phosphate (lysophosphatidic acid or LPA). Third, the enzyme 1-acyl-sn-glycerol-3-phosphate acyltransferase converts LPA into phosphatidic acid (PA or 1,2-diacyl-sn-glycerol 3-phosphate) by esterifying an acyl-group to the sn-2 position of the glycerol backbone. PA is then transferred to the inner mitochondrial membrane to continue cardiolipin synthesis. Fourth, magnesium-dependent phosphatidate cytidylyltransferase catalyzes the conversion of PA into CDP-diacylglycerol. Fifth, CDP-diacylglycerol--glycerol-3-phosphate 3-phosphatidyltransferase synthesizes phosphatidylglycerophosphate (PGP). Sixth, phosphatidylglycerophosphatase and protein-tyrosine phosphatase dephosphorylates PGP to form phosphatidylglycerol (PG). Last, cardiolipin synthase catalyzes the synthesis of cardiolipin by transferring a phosphatidyl group from a second CDP-diacylglycerol to PG. It requires a divalent metal cation cofactor.

## Reactions among these elements
1. Dihydroxyacetone phosphate + NADH => Glycerol 3-phosphate + NAD; catalyst: Glycerol-3-phosphate dehydrogenase [NAD(+)], cytoplasmic (Gpd1)

## Proteins
Glycerol-3-phosphate dehydrogenase [NAD(+)], cytoplasmic (Gpd1, P13707); Glycerol-3-phosphate dehydrogenase [NAD(+)], cytoplasmic (Gpd1, Q5DTS5); 1-Acyl-sn-glycerol-3-phosphate acyltransferase epsilon (Agpat5, Q9D1E8); 1-acyl-sn-glycerol-3-phosphate acyltransferase epsilon (Agpat5, Q8CGN6); Phosphatidate cytidylyltransferase 2 (Cds2, Q99L43); Phosphatidate cytidylyltransferase 2 (Cds2, Q6NSU1); CDP-diacylglycerol--glycerol-3-phosphate 3-phosphatidyltransferase, mitochondrial (Pgs1, Q8BHF7); CDP-diacylglycerol--glycerol-3-phosphate 3-phosphatidyltransferase, mitochondrial (Pgs1, Q8R4R7); Phosphatidylglycerophosphatase and protein-tyrosine phosphatase 1 (Ptpmt1, Q66GT5); Phosphatidylglycerophosphatase and protein-tyrosine phosphatase 1 (Ptpmt1, Q9D622); Glycerol-3-phosphate acyltransferase; Cardiolipin synthase

## Genes in the diagram
Gpam, Crls1

## Metabolites
CDP-DG(18:1(9Z)/16:0); Coenzyme A; Cytidine monophosphate; Cytidine triphosphate; Dihydroxyacetone phosphate; Eicosatrienoyl-CoA; Glycerol 3-phosphate; Hydrogen Ion; LysoPA(16:0/0:0); NAD; NADH; PG(16:0/16:0); Phosphate; Pyrophosphate; Water

## References
PMID 3027100, PMID 3755721, PMID 3015943, PMID 1721057, PMID 16682971, PMID 16141072